One subsystem of Bacteria_sp_5 (MetabioinfomicsLab/Sanguineti_2025_code), a genome-scale metabolic model of an organism or community that the file does not name: 3 reactions and 1 gene.

- H+ + Pretyrosine => H2O + CO2 + L-Phenylalanine in the cytosol. L-arogenate hydro-lyase (decarboxylating; L-phenylalanine-forming) (EC 4.2.1.51), encoded by mca_mca_bin_89263_contig_44350_1917_2963.
- Chorismate => Prephenate in the cytosol. Chorismate pyruvatemutase (EC 5.4.99.5), encoded by mca_mca_bin_89263_contig_44350_1917_2963.
- H+ + Prephenate => H2O + CO2 + Phenylpyruvate in the cytosol. prephenate hydro-lyase (decarboxylating; phenylpyruvate-forming) (EC 4.2.1.51), encoded by mca_mca_bin_89263_contig_44350_1917_2963.

Subsystem: seed.pwy388